1229492.3 (emmamglass/PATHGENN): Terpenoid backbone biosynthesis
Organism: Staphylococcus aureus 08BA02176
13 reactions and 12 genes.
The model file names no subsystems; reactions are grouped by the subsystem or pathway that their identifiers have in BiGG, VMH, KEGG or MetaCyc, so a group may be only a fragment of its pathway.
Gene identifiers with a prefix, such as sug:SAPIG0561, appear to be sequence matches in KEGG and can belong to other species.

1. Cdp-Me Kinase, EC 2.7.1.148
   4--cytidine5-diphospho-2-C-methyl-D-erythritol + ATP ⇌ 2-phospho-4--cytidine5-diphospho-2-C-methyl-D-erythritol + ADP + H+  (cytosol)
   Genes: sug:SAPIG0561

2. Hydroxymethylglutaryl-Coa Reductase, EC 1.1.1.88
   Mevalonic acid + 2 NAD + CoA ⇌ 2 NADH + 2 H+ + HMG-CoA  (cytosol)
   Genes: sug:SAPIG2595

3. (E)-4-hydroxy-3-methylbut-2-en-1-yl diphosphate reductase, EC 1.17.1.2
   1-Hydroxy-2-methyl-2-butenyl 4-diphosphate + NADH + H+ → H2O + NAD + DMAPP  (cytosol)
   Genes: sth:STH1670 or piv:NCTC13079_00754

4. (2E,6E)-farnesyl diphosphate synthetase, EC 2.5.1.1
   DMAPP + Isopentenyldiphosphate → PPi + H+ + Geranyldiphosphate  (cytosol)
   Genes: sud:ST398NM01_1587

5. (2E,6E)-farnesyl diphosphate synthase, EC 2.5.1.10
   Isopentenyldiphosphate + Geranyldiphosphate → Farnesyldiphosphate + PPi + H+  (cytosol)
   Genes: sud:ST398NM01_1587

6. Trans,Trans-Farnesyl-Diphosphate:Isopentenyl-Diphosphate Farnesyltranstransferase, EC 2.5.1.29
   Isopentenyldiphosphate + Farnesyldiphosphate → Geranylgeranyl diphosphate + PPi + H+  (cytosol)
   Genes: sud:ST398NM01_1587

7. Heppp Synthase, EC 2.5.1.30
   4 Isopentenyldiphosphate + Farnesyldiphosphate → all-trans-Heptaprenyl diphosphate + 4 PPi + 4 H+  (cytosol)
   Genes: sje:AAV35_14170 or saub:C248_1509 or sau:SA1302

8. Isopentenylpyrophosphate Isomerase, EC 5.3.3.2
   Isopentenyldiphosphate ⇌ DMAPP  (cytosol)
   Genes: sar:SAR2431

9. (E)-4-hydroxy-3-methylbut-2-en-1-yl diphosphate reductase, EC 1.17.1.2
   NADPH + H+ + 1-Hydroxy-2-methyl-2-butenyl 4-diphosphate → H2O + NADP + Isopentenyldiphosphate  (cytosol)
   Genes: sth:STH1670 or piv:NCTC13079_00754

10. Di-Trans,Poly-Cis-Decaprenyl-Diphosphate:Isopentenyl-Diphosphate, EC 2.5.1.31
   trans,trans,cis-Geranylgeranyl diphosphate + 7 Isopentenyldiphosphate → 7 PPi + 7 H+ + Bactoprenyl diphosphate  (cytosol)
   Genes: sam:MW1143

11. ATP:(R)-mevalonate 5-phosphotransferase, EC 2.7.1.36
   ATP + Mevalonic acid ⇌ 5-phosphomevalonate + ADP + H+  (cytosol)

12. Atp:(R)-5-Phosphomevalonate Phosphotransferase, EC 2.7.4.2
   5-phosphomevalonate + ATP + H+ ⇌ 5-diphosphomevalonate + ADP  (cytosol)
   Genes: sau:SA0549

13. Atp:(R)-5-Diphosphomevalonate Carboxy-Lyase (Adding Atp; Isopentenyl-Diphosphate-Forming), EC 4.1.1.33
   5-diphosphomevalonate + ATP → Isopentenyldiphosphate + ADP + Phosphate + CO2  (cytosol)
   Genes: sud:ST398NM01_0665

Genes: sud:ST398NM01_1587, sug:SAPIG0561, sje:AAV35_14170, saub:C248_1509, sau:SA1302, sau:SA0549, sud:ST398NM01_0665, sug:SAPIG2595, sam:MW1143, sth:STH1670, piv:NCTC13079_00754, sar:SAR2431